One subsystem of Ochrobactrum_A_rhizosphaerae_MAG_03_testmultiplegenomes (TheMEMOLab/SalmonMicrobialGenomeAtlas_SMGA), a genome-scale metabolic model of an organism or community that the file does not name: 141 reactions and 263 genes (part 1 of 2).
The model file names no subsystems; reactions are grouped by the subsystem or pathway that their identifiers have in BiGG, VMH, KEGG or MetaCyc, so a group may be only a fragment of its pathway.

- Trehalose [extracellular space] + Phosphoenolpyruvate [cytosol] <=> Pyruvate [cytosol] + Alpha,alpha'-Trehalose 6-phosphate [cytosol]. trehalose transport via PEP Pyr PTS, encoded by Ochrobactrum_A_rhizosphaerae_MAG_03__testmultiplegenomes.RAST.CDS.1095.
- N-Acetyl-D-glucosamine [extracellular space] + Phosphoenolpyruvate [cytosol] <=> Pyruvate [cytosol] + N-Acetyl-D-glucosamine 6-phosphate [cytosol]. N Acetyl D glucosamine transport via PEP Pyr PTS, encoded by Ochrobactrum_A_rhizosphaerae_MAG_03__testmultiplegenomes.RAST.CDS.1095.
- Arbutin [extracellular space] + Phosphoenolpyruvate [cytosol] <=> Pyruvate [cytosol] + Arbutin 6-phosphate [cytosol]. arbutin transport via PEP Pyr PTS, encoded by Ochrobactrum_A_rhizosphaerae_MAG_03__testmultiplegenomes.RAST.CDS.1095.
- D-Fructose [extracellular space] + Phosphoenolpyruvate [cytosol] <=> Pyruvate [cytosol] + D-Fructose 1-phosphate [cytosol]. D fructose transport via PEP Pyr PTS, encoded by Ochrobactrum_A_rhizosphaerae_MAG_03__testmultiplegenomes.RAST.CDS.1095.
- Galactitol [extracellular space] + Phosphoenolpyruvate [cytosol] <=> Pyruvate [cytosol] + Galactitol 1-phosphate [cytosol]. Galactitol transport via PEP Pyr PTS, encoded by Ochrobactrum_A_rhizosphaerae_MAG_03__testmultiplegenomes.RAST.CDS.1095 or Ochrobactrum_A_rhizosphaerae_MAG_03__testmultiplegenomes.RAST.CDS.1104 or Ochrobactrum_A_rhizosphaerae_MAG_03__testmultiplegenomes.RAST.CDS.1103 or Ochrobactrum_A_rhizosphaerae_MAG_03__testmultiplegenomes.RAST.CDS.1102.
- D-Glucosamine [extracellular space] + Phosphoenolpyruvate [cytosol] <=> Pyruvate [cytosol] + D-Glucosamine 6-phosphate [cytosol]. D glucosamine transport via PEP Pyr PTS, encoded by Ochrobactrum_A_rhizosphaerae_MAG_03__testmultiplegenomes.RAST.CDS.1095.
- Maltose [extracellular space] + Phosphoenolpyruvate [cytosol] <=> Pyruvate [cytosol] + Maltose 6'-phosphate [cytosol]. maltose transport via PEP Pyr PTS, encoded by Ochrobactrum_A_rhizosphaerae_MAG_03__testmultiplegenomes.RAST.CDS.1095.
- D-Mannose [extracellular space] + Phosphoenolpyruvate [cytosol] <=> Pyruvate [cytosol] + D-Mannose 6-phosphate [cytosol]. D mannose transport via PEP Pyr PTS, encoded by Ochrobactrum_A_rhizosphaerae_MAG_03__testmultiplegenomes.RAST.CDS.1095.
- D-Mannitol [extracellular space] + Phosphoenolpyruvate [cytosol] <=> Pyruvate [cytosol] + D-Mannitol 1-phosphate [cytosol]. mannitol transport via PEP Pyr PTS, encoded by Ochrobactrum_A_rhizosphaerae_MAG_03__testmultiplegenomes.RAST.CDS.1095.
- Salicin [extracellular space] + Phosphoenolpyruvate [cytosol] <=> Pyruvate [cytosol] + salc6p [cytosol]. salicin transport via PEP Pyr PTS, encoded by Ochrobactrum_A_rhizosphaerae_MAG_03__testmultiplegenomes.RAST.CDS.1095.
- Sucrose [extracellular space] + Phosphoenolpyruvate [cytosol] <=> Pyruvate [cytosol] + Sucrose 6-phosphate [cytosol]. sucrose transport via PEP Pyr PTS, encoded by Ochrobactrum_A_rhizosphaerae_MAG_03__testmultiplegenomes.RAST.CDS.1095.
- D-Sorbitol [extracellular space] + Phosphoenolpyruvate [cytosol] <=> Pyruvate [cytosol] + D-Sorbitol 6-phosphate [cytosol]. D sorbitol transport via PEP Pyr PTS periplasm, encoded by Ochrobactrum_A_rhizosphaerae_MAG_03__testmultiplegenomes.RAST.CDS.1092 or Ochrobactrum_A_rhizosphaerae_MAG_03__testmultiplegenomes.RAST.CDS.1095 or Ochrobactrum_A_rhizosphaerae_MAG_03__testmultiplegenomes.RAST.CDS.1093 or Ochrobactrum_A_rhizosphaerae_MAG_03__testmultiplegenomes.RAST.CDS.1093 or Ochrobactrum_A_rhizosphaerae_MAG_03__testmultiplegenomes.RAST.CDS.1094.
- ATP [cytosol] + H2O [cytosol] + Phosphate [extracellular space] => H+ [cytosol] + ADP [cytosol] + 2 Phosphate [cytosol]. phosphate transporting ATPase (EC 3.6.3.27, 3.A.1.7.-, 7.3.2.1), encoded by Ochrobactrum_A_rhizosphaerae_MAG_03__testmultiplegenomes.RAST.CDS.3138 or Ochrobactrum_A_rhizosphaerae_MAG_03__testmultiplegenomes.RAST.CDS.3137 or Ochrobactrum_A_rhizosphaerae_MAG_03__testmultiplegenomes.RAST.CDS.3135 or Ochrobactrum_A_rhizosphaerae_MAG_03__testmultiplegenomes.RAST.CDS.1127 or Ochrobactrum_A_rhizosphaerae_MAG_03__testmultiplegenomes.RAST.CDS.3136.
- ATP [cytosol] + H2O [cytosol] + L-Glutamate [extracellular space] => H+ [cytosol] + ADP [cytosol] + Phosphate [cytosol] + L-Glutamate [cytosol]. ATP phosphohydrolase polar amino acid importing (EC 3.6.3.21), encoded by Ochrobactrum_A_rhizosphaerae_MAG_03__testmultiplegenomes.RAST.CDS.2058.
- L-Glutamate [extracellular space] + H+ [extracellular space] <=> H+ [cytosol] + L-Glutamate [cytosol]. TRANS RXNBWI 115637cemaizeexpGLT, encoded by unknown gene.
- ATP [cytosol] + H2O [cytosol] + Protoheme [extracellular space] => H+ [cytosol] + ADP [cytosol] + Phosphate [cytosol] + Protoheme [cytosol]. Heme transport via ABC system, encoded by Ochrobactrum_A_rhizosphaerae_MAG_03__testmultiplegenomes.RAST.CDS.545 or Ochrobactrum_A_rhizosphaerae_MAG_03__testmultiplegenomes.RAST.CDS.546 or Ochrobactrum_A_rhizosphaerae_MAG_03__testmultiplegenomes.RAST.CDS.544 or Ochrobactrum_A_rhizosphaerae_MAG_03__testmultiplegenomes.RAST.CDS.547.
- ATP [cytosol] + H2O [cytosol] + Manganese [extracellular space] => H+ [cytosol] + ADP [cytosol] + Phosphate [cytosol] + Manganese [cytosol]. ABC type manganese permease complex (EC 3.6.3.35, 3.A.1.15.-, 7.2.2.c), encoded by Ochrobactrum_A_rhizosphaerae_MAG_03__testmultiplegenomes.RAST.CDS.2517 and Ochrobactrum_A_rhizosphaerae_MAG_03__testmultiplegenomes.RAST.CDS.2515 and Ochrobactrum_A_rhizosphaerae_MAG_03__testmultiplegenomes.RAST.CDS.2514 and Ochrobactrum_A_rhizosphaerae_MAG_03__testmultiplegenomes.RAST.CDS.2516.
- ATP [cytosol] + H2O [cytosol] + Zinc [extracellular space] => H+ [cytosol] + ADP [cytosol] + Phosphate [cytosol] + Zinc [cytosol]. zinc transport via ABC system (EC 3.A.1.15.-, 7.2.2.s), encoded by (Ochrobactrum_A_rhizosphaerae_MAG_03__testmultiplegenomes.RAST.CDS.634 or Ochrobactrum_A_rhizosphaerae_MAG_03__testmultiplegenomes.RAST.CDS.1134) or (Ochrobactrum_A_rhizosphaerae_MAG_03__testmultiplegenomes.RAST.CDS.1135 or Ochrobactrum_A_rhizosphaerae_MAG_03__testmultiplegenomes.RAST.CDS.636) or (Ochrobactrum_A_rhizosphaerae_MAG_03__testmultiplegenomes.RAST.CDS.635 or Ochrobactrum_A_rhizosphaerae_MAG_03__testmultiplegenomes.RAST.CDS.1136).
- ATP [cytosol] + H2O [cytosol] + L-Aspartate [extracellular space] => H+ [cytosol] + ADP [cytosol] + Phosphate [cytosol] + L-Aspartate [cytosol]. ATP phosphohydrolase polar amino acid importing (EC 3.6.3.21), encoded by Ochrobactrum_A_rhizosphaerae_MAG_03__testmultiplegenomes.RAST.CDS.2058.
- L-Aspartate [extracellular space] + H+ [extracellular space] <=> H+ [cytosol] + L-Aspartate [cytosol]. TRANS RXNBWI 115637cemaizeexpL ASPARTATE, encoded by unknown gene.
- ATP [cytosol] + H2O [cytosol] + Sulfate [extracellular space] => H+ [cytosol] + ADP [cytosol] + Phosphate [cytosol] + Sulfate [cytosol]. sulfate transporting ATPase (EC 3.6.3.25), encoded by Ochrobactrum_A_rhizosphaerae_MAG_03__testmultiplegenomes.RAST.CDS.559 and (Ochrobactrum_A_rhizosphaerae_MAG_03__testmultiplegenomes.RAST.CDS.556 or Ochrobactrum_A_rhizosphaerae_MAG_03__testmultiplegenomes.RAST.CDS.1736) and (Ochrobactrum_A_rhizosphaerae_MAG_03__testmultiplegenomes.RAST.CDS.1734 or Ochrobactrum_A_rhizosphaerae_MAG_03__testmultiplegenomes.RAST.CDS.558) and (Ochrobactrum_A_rhizosphaerae_MAG_03__testmultiplegenomes.RAST.CDS.557 or Ochrobactrum_A_rhizosphaerae_MAG_03__testmultiplegenomes.RAST.CDS.1735).
- H+ [extracellular space] + Sulfate [extracellular space] <=> H+ [cytosol] + Sulfate [cytosol]. sulfate transport in via proton symport (EC 2.A.53.-.-), encoded by Ochrobactrum_A_rhizosphaerae_MAG_03__testmultiplegenomes.RAST.CDS.131.
- ATP [cytosol] + H2O [cytosol] + L-Arginine [extracellular space] => H+ [cytosol] + ADP [cytosol] + Phosphate [cytosol] + L-Arginine [cytosol]. ATP phosphohydrolase polar amino acid importing (EC 3.6.3.21, 3.A.1.3.-), encoded by Ochrobactrum_A_rhizosphaerae_MAG_03__testmultiplegenomes.RAST.CDS.1077.
- L-Arginine [extracellular space] + H+ [extracellular space] <=> H+ [cytosol] + L-Arginine [cytosol]. TRANS RXNBWI 115637cemaizeexpARG, encoded by unknown gene.
- ATP [cytosol] + H2O [cytosol] + L-Glutamine [extracellular space] => H+ [cytosol] + ADP [cytosol] + Phosphate [cytosol] + L-Glutamine [cytosol]. ATP phosphohydrolase polar amino acid importing (EC 3.6.3.21, 7.4.2.1), encoded by Ochrobactrum_A_rhizosphaerae_MAG_03__testmultiplegenomes.RAST.CDS.1188.
- L-Glutamine [extracellular space] + H+ [extracellular space] <=> H+ [cytosol] + L-Glutamine [cytosol]. TRANS RXNBWI 115637cemaizeexpGLN, encoded by unknown gene.
- ATP [cytosol] + H2O [cytosol] + Ornithine [extracellular space] => H+ [cytosol] + ADP [cytosol] + Phosphate [cytosol] + Ornithine [cytosol]. ornithine transport via ABC system (EC 3.6.3.21), encoded by (Ochrobactrum_A_rhizosphaerae_MAG_03__testmultiplegenomes.RAST.CDS.228 or Ochrobactrum_A_rhizosphaerae_MAG_03__testmultiplegenomes.RAST.CDS.1079) or Ochrobactrum_A_rhizosphaerae_MAG_03__testmultiplegenomes.RAST.CDS.1077 or Ochrobactrum_A_rhizosphaerae_MAG_03__testmultiplegenomes.RAST.CDS.226 or Ochrobactrum_A_rhizosphaerae_MAG_03__testmultiplegenomes.RAST.CDS.227.
- ATP [cytosol] + H2O [cytosol] + Glycerol 3-phosphate [extracellular space] => H+ [cytosol] + ADP [cytosol] + Phosphate [cytosol] + Glycerol 3-phosphate [cytosol]. ATP phosphohydrolase glycerol 3 phosphate importing (EC 3.6.3.20, 7.6.2.j), encoded by (Ochrobactrum_A_rhizosphaerae_MAG_03__testmultiplegenomes.RAST.CDS.2904 or Ochrobactrum_A_rhizosphaerae_MAG_03__testmultiplegenomes.RAST.CDS.2930 or Ochrobactrum_A_rhizosphaerae_MAG_03__testmultiplegenomes.RAST.CDS.2537 or Ochrobactrum_A_rhizosphaerae_MAG_03__testmultiplegenomes.RAST.CDS.3360) or (Ochrobactrum_A_rhizosphaerae_MAG_03__testmultiplegenomes.RAST.CDS.2907 or Ochrobactrum_A_rhizosphaerae_MAG_03__testmultiplegenomes.RAST.CDS.2534) or Ochrobactrum_A_rhizosphaerae_MAG_03__testmultiplegenomes.RAST.CDS.2934 or Ochrobactrum_A_rhizosphaerae_MAG_03__testmultiplegenomes.RAST.CDS.2536 or Ochrobactrum_A_rhizosphaerae_MAG_03__testmultiplegenomes.RAST.CDS.2535 or Ochrobactrum_A_rhizosphaerae_MAG_03__testmultiplegenomes.RAST.CDS.2710.
- ATP [cytosol] + H2O [cytosol] + L-Leucine [extracellular space] => H+ [cytosol] + ADP [cytosol] + Phosphate [cytosol] + L-Leucine [cytosol]. nonpolar amino acid transporting ATPase (EC 3.6.3.22), encoded by Ochrobactrum_A_rhizosphaerae_MAG_03__testmultiplegenomes.RAST.CDS.2493 or (Ochrobactrum_A_rhizosphaerae_MAG_03__testmultiplegenomes.RAST.CDS.2494 or Ochrobactrum_A_rhizosphaerae_MAG_03__testmultiplegenomes.RAST.CDS.2945) or Ochrobactrum_A_rhizosphaerae_MAG_03__testmultiplegenomes.RAST.CDS.2767 or Ochrobactrum_A_rhizosphaerae_MAG_03__testmultiplegenomes.RAST.CDS.2491 or Ochrobactrum_A_rhizosphaerae_MAG_03__testmultiplegenomes.RAST.CDS.489 or Ochrobactrum_A_rhizosphaerae_MAG_03__testmultiplegenomes.RAST.CDS.490 or (Ochrobactrum_A_rhizosphaerae_MAG_03__testmultiplegenomes.RAST.CDS.2942 or Ochrobactrum_A_rhizosphaerae_MAG_03__testmultiplegenomes.RAST.CDS.2492) or (Ochrobactrum_A_rhizosphaerae_MAG_03__testmultiplegenomes.RAST.CDS.2495 or Ochrobactrum_A_rhizosphaerae_MAG_03__testmultiplegenomes.RAST.CDS.2943).
- H+ [extracellular space] + L-Leucine [extracellular space] <=> H+ [cytosol] + L-Leucine [cytosol]. TRANS RXNBWI 115637cemaizeexpLEU, encoded by unknown gene.
- ATP [cytosol] + H2O [cytosol] + Putrescine [extracellular space] => H+ [cytosol] + ADP [cytosol] + Phosphate [cytosol] + Putrescine [cytosol]. putrescine transport via ABC system (EC 3.6.3.31), encoded by ((Ochrobactrum_A_rhizosphaerae_MAG_03__testmultiplegenomes.RAST.CDS.2870 or Ochrobactrum_A_rhizosphaerae_MAG_03__testmultiplegenomes.RAST.CDS.1577) and (Ochrobactrum_A_rhizosphaerae_MAG_03__testmultiplegenomes.RAST.CDS.3373 or Ochrobactrum_A_rhizosphaerae_MAG_03__testmultiplegenomes.RAST.CDS.1227 or Ochrobactrum_A_rhizosphaerae_MAG_03__testmultiplegenomes.RAST.CDS.3378 or Ochrobactrum_A_rhizosphaerae_MAG_03__testmultiplegenomes.RAST.CDS.1171) and Ochrobactrum_A_rhizosphaerae_MAG_03__testmultiplegenomes.RAST.CDS.1232 and Ochrobactrum_A_rhizosphaerae_MAG_03__testmultiplegenomes.RAST.CDS.2869 and Ochrobactrum_A_rhizosphaerae_MAG_03__testmultiplegenomes.RAST.CDS.2868) or Ochrobactrum_A_rhizosphaerae_MAG_03__testmultiplegenomes.RAST.CDS.2960 or Ochrobactrum_A_rhizosphaerae_MAG_03__testmultiplegenomes.RAST.CDS.2961 or Ochrobactrum_A_rhizosphaerae_MAG_03__testmultiplegenomes.RAST.CDS.2871 or Ochrobactrum_A_rhizosphaerae_MAG_03__testmultiplegenomes.RAST.CDS.2958 or (Ochrobactrum_A_rhizosphaerae_MAG_03__testmultiplegenomes.RAST.CDS.3375 or Ochrobactrum_A_rhizosphaerae_MAG_03__testmultiplegenomes.RAST.CDS.2959).
- H+ [extracellular space] + Putrescine [extracellular space] <=> H+ [cytosol] + Putrescine [cytosol]. Transport of putrescine extracellular, encoded by unknown gene.
- ATP [cytosol] + H2O [cytosol] + L-Histidine [extracellular space] => H+ [cytosol] + ADP [cytosol] + Phosphate [cytosol] + L-Histidine [cytosol]. ATP phosphohydrolase polar amino acid importing (EC 3.6.3.21), encoded by Ochrobactrum_A_rhizosphaerae_MAG_03__testmultiplegenomes.RAST.CDS.227 or (Ochrobactrum_A_rhizosphaerae_MAG_03__testmultiplegenomes.RAST.CDS.1079 or Ochrobactrum_A_rhizosphaerae_MAG_03__testmultiplegenomes.RAST.CDS.228) or Ochrobactrum_A_rhizosphaerae_MAG_03__testmultiplegenomes.RAST.CDS.226.
- H+ [extracellular space] + L-Histidine [extracellular space] <=> H+ [cytosol] + L-Histidine [cytosol]. TRANS RXNBWI 115637cemaizeexpHIS, encoded by unknown gene.
- ATP [cytosol] + H2O [cytosol] + D-Xylose [extracellular space] => H+ [cytosol] + ADP [cytosol] + Phosphate [cytosol] + D-Xylose [cytosol]. D xylose transport via ABC system, encoded by Ochrobactrum_A_rhizosphaerae_MAG_03__testmultiplegenomes.RAST.CDS.3464 or Ochrobactrum_A_rhizosphaerae_MAG_03__testmultiplegenomes.RAST.CDS.3463 or Ochrobactrum_A_rhizosphaerae_MAG_03__testmultiplegenomes.RAST.CDS.3462.
- ATP [cytosol] + H2O [cytosol] + L-Valine [extracellular space] => H+ [cytosol] + ADP [cytosol] + Phosphate [cytosol] + L-Valine [cytosol]. nonpolar amino acid transporting ATPase (EC 3.6.3.22), encoded by Ochrobactrum_A_rhizosphaerae_MAG_03__testmultiplegenomes.RAST.CDS.2493 or (Ochrobactrum_A_rhizosphaerae_MAG_03__testmultiplegenomes.RAST.CDS.2494 or Ochrobactrum_A_rhizosphaerae_MAG_03__testmultiplegenomes.RAST.CDS.2945) or Ochrobactrum_A_rhizosphaerae_MAG_03__testmultiplegenomes.RAST.CDS.2767 or (Ochrobactrum_A_rhizosphaerae_MAG_03__testmultiplegenomes.RAST.CDS.2492 or Ochrobactrum_A_rhizosphaerae_MAG_03__testmultiplegenomes.RAST.CDS.2942) or (Ochrobactrum_A_rhizosphaerae_MAG_03__testmultiplegenomes.RAST.CDS.2495 or Ochrobactrum_A_rhizosphaerae_MAG_03__testmultiplegenomes.RAST.CDS.2943).
- H+ [extracellular space] + L-Valine [extracellular space] <=> H+ [cytosol] + L-Valine [cytosol]. TRANS RXNBWI 115637cemaizeexpVAL, encoded by unknown gene.
- ATP [cytosol] + H2O [cytosol] + Maltose [extracellular space] => H+ [cytosol] + ADP [cytosol] + Phosphate [cytosol] + Maltose [cytosol]. TRANS RXNAVI 26732cebrachyexpCPD 3609 (EC 3.6.3.18, 3.6.3.19, 3.A.1.1.-), encoded by Ochrobactrum_A_rhizosphaerae_MAG_03__testmultiplegenomes.RAST.CDS.389 or (Ochrobactrum_A_rhizosphaerae_MAG_03__testmultiplegenomes.RAST.CDS.296 or Ochrobactrum_A_rhizosphaerae_MAG_03__testmultiplegenomes.RAST.CDS.2932 or Ochrobactrum_A_rhizosphaerae_MAG_03__testmultiplegenomes.RAST.CDS.1172 or Ochrobactrum_A_rhizosphaerae_MAG_03__testmultiplegenomes.RAST.CDS.2670 or Ochrobactrum_A_rhizosphaerae_MAG_03__testmultiplegenomes.RAST.CDS.1576 or Ochrobactrum_A_rhizosphaerae_MAG_03__testmultiplegenomes.RAST.CDS.1693 or Ochrobactrum_A_rhizosphaerae_MAG_03__testmultiplegenomes.RAST.CDS.2906 or Ochrobactrum_A_rhizosphaerae_MAG_03__testmultiplegenomes.RAST.CDS.3253 or Ochrobactrum_A_rhizosphaerae_MAG_03__testmultiplegenomes.RAST.CDS.1125 or Ochrobactrum_A_rhizosphaerae_MAG_03__testmultiplegenomes.RAST.CDS.2522) or Ochrobactrum_A_rhizosphaerae_MAG_03__testmultiplegenomes.RAST.CDS.388 or (Ochrobactrum_A_rhizosphaerae_MAG_03__testmultiplegenomes.RAST.CDS.307 or Ochrobactrum_A_rhizosphaerae_MAG_03__testmultiplegenomes.RAST.CDS.1125 or Ochrobactrum_A_rhizosphaerae_MAG_03__testmultiplegenomes.RAST.CDS.297 or Ochrobactrum_A_rhizosphaerae_MAG_03__testmultiplegenomes.RAST.CDS.2905 or Ochrobactrum_A_rhizosphaerae_MAG_03__testmultiplegenomes.RAST.CDS.3254 or Ochrobactrum_A_rhizosphaerae_MAG_03__testmultiplegenomes.RAST.CDS.1172 or Ochrobactrum_A_rhizosphaerae_MAG_03__testmultiplegenomes.RAST.CDS.3364 or Ochrobactrum_A_rhizosphaerae_MAG_03__testmultiplegenomes.RAST.CDS.2669 or Ochrobactrum_A_rhizosphaerae_MAG_03__testmultiplegenomes.RAST.CDS.1692 or Ochrobactrum_A_rhizosphaerae_MAG_03__testmultiplegenomes.RAST.CDS.1575) or Ochrobactrum_A_rhizosphaerae_MAG_03__testmultiplegenomes.RAST.CDS.386 or (Ochrobactrum_A_rhizosphaerae_MAG_03__testmultiplegenomes.RAST.CDS.387 or Ochrobactrum_A_rhizosphaerae_MAG_03__testmultiplegenomes.RAST.CDS.308).
- ATP [cytosol] + H2O [cytosol] + Taurine [extracellular space] => H+ [cytosol] + ADP [cytosol] + Phosphate [cytosol] + Taurine [cytosol]. ATP phosphohydrolase taurine importing (EC 3.6.3.36, 3.A.1.17.-), encoded by Ochrobactrum_A_rhizosphaerae_MAG_03__testmultiplegenomes.RAST.CDS.2844 or Ochrobactrum_A_rhizosphaerae_MAG_03__testmultiplegenomes.RAST.CDS.2843 or Ochrobactrum_A_rhizosphaerae_MAG_03__testmultiplegenomes.RAST.CDS.2842.
- ATP [cytosol] + H2O [cytosol] + L-Arabinose [extracellular space] => H+ [cytosol] + ADP [cytosol] + Phosphate [cytosol] + L-Arabinose [cytosol]. L arabinose transport via ABC system, encoded by Ochrobactrum_A_rhizosphaerae_MAG_03__testmultiplegenomes.RAST.CDS.3011 or Ochrobactrum_A_rhizosphaerae_MAG_03__testmultiplegenomes.RAST.CDS.3010.
- ATP [cytosol] + H2O [cytosol] + Nickel [extracellular space] => H+ [cytosol] + ADP [cytosol] + Phosphate [cytosol] + Nickel [cytosol]. nickel transport via ABC system (EC 3.6.3.24, 7.2.2.i), encoded by (Ochrobactrum_A_rhizosphaerae_MAG_03__testmultiplegenomes.RAST.CDS.2756 or Ochrobactrum_A_rhizosphaerae_MAG_03__testmultiplegenomes.RAST.CDS.1105 or Ochrobactrum_A_rhizosphaerae_MAG_03__testmultiplegenomes.RAST.CDS.1611 or Ochrobactrum_A_rhizosphaerae_MAG_03__testmultiplegenomes.RAST.CDS.2982 or Ochrobactrum_A_rhizosphaerae_MAG_03__testmultiplegenomes.RAST.CDS.1219 or Ochrobactrum_A_rhizosphaerae_MAG_03__testmultiplegenomes.RAST.CDS.3322 or Ochrobactrum_A_rhizosphaerae_MAG_03__testmultiplegenomes.RAST.CDS.2757 or Ochrobactrum_A_rhizosphaerae_MAG_03__testmultiplegenomes.RAST.CDS.1064 or Ochrobactrum_A_rhizosphaerae_MAG_03__testmultiplegenomes.RAST.CDS.2568 or Ochrobactrum_A_rhizosphaerae_MAG_03__testmultiplegenomes.RAST.CDS.3265 or Ochrobactrum_A_rhizosphaerae_MAG_03__testmultiplegenomes.RAST.CDS.1408 or Ochrobactrum_A_rhizosphaerae_MAG_03__testmultiplegenomes.RAST.CDS.3264 or Ochrobactrum_A_rhizosphaerae_MAG_03__testmultiplegenomes.RAST.CDS.1407 or Ochrobactrum_A_rhizosphaerae_MAG_03__testmultiplegenomes.RAST.CDS.3321) or (Ochrobactrum_A_rhizosphaerae_MAG_03__testmultiplegenomes.RAST.CDS.1063 or Ochrobactrum_A_rhizosphaerae_MAG_03__testmultiplegenomes.RAST.CDS.2981 or Ochrobactrum_A_rhizosphaerae_MAG_03__testmultiplegenomes.RAST.CDS.3323 or Ochrobactrum_A_rhizosphaerae_MAG_03__testmultiplegenomes.RAST.CDS.1610 or Ochrobactrum_A_rhizosphaerae_MAG_03__testmultiplegenomes.RAST.CDS.1107 or Ochrobactrum_A_rhizosphaerae_MAG_03__testmultiplegenomes.RAST.CDS.1220 or Ochrobactrum_A_rhizosphaerae_MAG_03__testmultiplegenomes.RAST.CDS.3262 or Ochrobactrum_A_rhizosphaerae_MAG_03__testmultiplegenomes.RAST.CDS.1406 or Ochrobactrum_A_rhizosphaerae_MAG_03__testmultiplegenomes.RAST.CDS.2755) or (Ochrobactrum_A_rhizosphaerae_MAG_03__testmultiplegenomes.RAST.CDS.2980 or Ochrobactrum_A_rhizosphaerae_MAG_03__testmultiplegenomes.RAST.CDS.1405 or Ochrobactrum_A_rhizosphaerae_MAG_03__testmultiplegenomes.RAST.CDS.1108 or Ochrobactrum_A_rhizosphaerae_MAG_03__testmultiplegenomes.RAST.CDS.1609 or Ochrobactrum_A_rhizosphaerae_MAG_03__testmultiplegenomes.RAST.CDS.3263 or Ochrobactrum_A_rhizosphaerae_MAG_03__testmultiplegenomes.RAST.CDS.2754 or Ochrobactrum_A_rhizosphaerae_MAG_03__testmultiplegenomes.RAST.CDS.1221 or Ochrobactrum_A_rhizosphaerae_MAG_03__testmultiplegenomes.RAST.CDS.3324).
- ATP [cytosol] + H2O [cytosol] + Thiosulfate [extracellular space] => H+ [cytosol] + ADP [cytosol] + Phosphate [cytosol] + Thiosulfate [cytosol]. thiosulfate transport via ABC system (EC 3.6.3.25, 7.3.2.d), encoded by Ochrobactrum_A_rhizosphaerae_MAG_03__testmultiplegenomes.RAST.CDS.559 or (Ochrobactrum_A_rhizosphaerae_MAG_03__testmultiplegenomes.RAST.CDS.556 or Ochrobactrum_A_rhizosphaerae_MAG_03__testmultiplegenomes.RAST.CDS.1736).
- ATP [cytosol] + H2O [cytosol] + Thiamin [extracellular space] => H+ [cytosol] + ADP [cytosol] + Phosphate [cytosol] + Thiamin [cytosol]. thiamine transport via ABC system (EC 7.6.2.p), encoded by Ochrobactrum_A_rhizosphaerae_MAG_03__testmultiplegenomes.RAST.CDS.2191 and Ochrobactrum_A_rhizosphaerae_MAG_03__testmultiplegenomes.RAST.CDS.2190 and Ochrobactrum_A_rhizosphaerae_MAG_03__testmultiplegenomes.RAST.CDS.2192.
- H+ [extracellular space] + Thiamin [extracellular space] <=> H+ [cytosol] + Thiamin [cytosol]. Thiamine transporter, encoded by Ochrobactrum_A_rhizosphaerae_MAG_03__testmultiplegenomes.RAST.CDS.1987.
- ATP [cytosol] + H2O [cytosol] + L-Isoleucine [extracellular space] => H+ [cytosol] + ADP [cytosol] + Phosphate [cytosol] + L-Isoleucine [cytosol]. nonpolar amino acid transporting ATPase (EC 3.6.3.22), encoded by Ochrobactrum_A_rhizosphaerae_MAG_03__testmultiplegenomes.RAST.CDS.2493 or (Ochrobactrum_A_rhizosphaerae_MAG_03__testmultiplegenomes.RAST.CDS.2945 or Ochrobactrum_A_rhizosphaerae_MAG_03__testmultiplegenomes.RAST.CDS.2494) or Ochrobactrum_A_rhizosphaerae_MAG_03__testmultiplegenomes.RAST.CDS.2767 or (Ochrobactrum_A_rhizosphaerae_MAG_03__testmultiplegenomes.RAST.CDS.2492 or Ochrobactrum_A_rhizosphaerae_MAG_03__testmultiplegenomes.RAST.CDS.2942) or (Ochrobactrum_A_rhizosphaerae_MAG_03__testmultiplegenomes.RAST.CDS.2495 or Ochrobactrum_A_rhizosphaerae_MAG_03__testmultiplegenomes.RAST.CDS.2943).
- H+ [extracellular space] + L-Isoleucine [extracellular space] <=> H+ [cytosol] + L-Isoleucine [cytosol]. TRANS RXNBWI 115637cemaizeexpILE, encoded by unknown gene.
- ATP [cytosol] + H2O [cytosol] + Glycine betaine [extracellular space] => H+ [cytosol] + ADP [cytosol] + Phosphate [cytosol] + Glycine betaine [cytosol]. Glycine betaine transport via ABC system (EC 3.A.1.12.-), encoded by Ochrobactrum_A_rhizosphaerae_MAG_03__testmultiplegenomes.RAST.CDS.1683 or Ochrobactrum_A_rhizosphaerae_MAG_03__testmultiplegenomes.RAST.CDS.1685 or Ochrobactrum_A_rhizosphaerae_MAG_03__testmultiplegenomes.RAST.CDS.1684.
- Glycine betaine [extracellular space] + H+ [extracellular space] <=> H+ [cytosol] + Glycine betaine [cytosol]. Glycine betaine transport via proton symport reversible (EC 2.A.1.6.-), encoded by Ochrobactrum_A_rhizosphaerae_MAG_03__testmultiplegenomes.RAST.CDS.2940 or Ochrobactrum_A_rhizosphaerae_MAG_03__testmultiplegenomes.RAST.CDS.132.
- ATP [cytosol] + H2O [cytosol] + D-Methionine [extracellular space] => H+ [cytosol] + ADP [cytosol] + Phosphate [cytosol] + D-Methionine [cytosol]. D methionine transport via ABC system (EC 7.4.2.j), encoded by (Ochrobactrum_A_rhizosphaerae_MAG_03__testmultiplegenomes.RAST.CDS.2555 or Ochrobactrum_A_rhizosphaerae_MAG_03__testmultiplegenomes.RAST.CDS.937 or Ochrobactrum_A_rhizosphaerae_MAG_03__testmultiplegenomes.RAST.CDS.2644 or Ochrobactrum_A_rhizosphaerae_MAG_03__testmultiplegenomes.RAST.CDS.2813) and (Ochrobactrum_A_rhizosphaerae_MAG_03__testmultiplegenomes.RAST.CDS.2646 or Ochrobactrum_A_rhizosphaerae_MAG_03__testmultiplegenomes.RAST.CDS.2553).
- ATP [cytosol] + H2O [cytosol] + cbl3 [extracellular space] => H+ [cytosol] + ADP [cytosol] + Phosphate [cytosol] + cbl3 [cytosol]. Vitamin ABC transport, encoded by Ochrobactrum_A_rhizosphaerae_MAG_03__testmultiplegenomes.RAST.CDS.1752 or Ochrobactrum_A_rhizosphaerae_MAG_03__testmultiplegenomes.RAST.CDS.1751 or Ochrobactrum_A_rhizosphaerae_MAG_03__testmultiplegenomes.RAST.CDS.1750.
- ATP [cytosol] + H2O [cytosol] + Ferrichrome [extracellular space] => H+ [cytosol] + ADP [cytosol] + Phosphate [cytosol] + Ferrichrome [cytosol]. ferrichrome transport via ABC system, encoded by Ochrobactrum_A_rhizosphaerae_MAG_03__testmultiplegenomes.RAST.CDS.707 and Ochrobactrum_A_rhizosphaerae_MAG_03__testmultiplegenomes.RAST.CDS.708 and Ochrobactrum_A_rhizosphaerae_MAG_03__testmultiplegenomes.RAST.CDS.2483.
- ATP [cytosol] + H2O [cytosol] + Iron (Fe3+) [extracellular space] => H+ [cytosol] + ADP [cytosol] + Phosphate [cytosol] + Iron (Fe3+) [cytosol]. ATP phosphohydrolase ferric ion transporting (EC 3.6.3.30, 7.2.2.e), encoded by unknown gene.
- H+ [extracellular space] + Uracil [extracellular space] <=> H+ [cytosol] + Uracil [cytosol]. Uracil permease (EC 2.A.40.-.-), encoded by Ochrobactrum_A_rhizosphaerae_MAG_03__testmultiplegenomes.RAST.CDS.1987 or Ochrobactrum_A_rhizosphaerae_MAG_03__testmultiplegenomes.RAST.CDS.3461.
- 2 H+ [cytosol] + Sodium [extracellular space] <=> 2 H+ [extracellular space] + Sodium [cytosol]. TRANS RXNBWI 115525cemaizeexpNA plus, encoded by Ochrobactrum_A_rhizosphaerae_MAG_03__testmultiplegenomes.RAST.CDS.926 or Ochrobactrum_A_rhizosphaerae_MAG_03__testmultiplegenomes.RAST.CDS.804 or Ochrobactrum_A_rhizosphaerae_MAG_03__testmultiplegenomes.RAST.CDS.1453 or Ochrobactrum_A_rhizosphaerae_MAG_03__testmultiplegenomes.RAST.CDS.1254 or Ochrobactrum_A_rhizosphaerae_MAG_03__testmultiplegenomes.RAST.CDS.546 or Ochrobactrum_A_rhizosphaerae_MAG_03__testmultiplegenomes.RAST.CDS.544 or Ochrobactrum_A_rhizosphaerae_MAG_03__testmultiplegenomes.RAST.CDS.547 or Ochrobactrum_A_rhizosphaerae_MAG_03__testmultiplegenomes.RAST.CDS.545 or Ochrobactrum_A_rhizosphaerae_MAG_03__testmultiplegenomes.RAST.CDS.3190 or Ochrobactrum_A_rhizosphaerae_MAG_03__testmultiplegenomes.RAST.CDS.215.
- ATP [cytosol] + H2O [cytosol] + L-Methionine [extracellular space] => H+ [cytosol] + ADP [cytosol] + Phosphate [cytosol] + L-Methionine [cytosol]. nonpolar amino acid transporting ATPase (EC 3.6.3.22), encoded by ((Ochrobactrum_A_rhizosphaerae_MAG_03__testmultiplegenomes.RAST.CDS.2646 or Ochrobactrum_A_rhizosphaerae_MAG_03__testmultiplegenomes.RAST.CDS.2553) and (Ochrobactrum_A_rhizosphaerae_MAG_03__testmultiplegenomes.RAST.CDS.2813 or Ochrobactrum_A_rhizosphaerae_MAG_03__testmultiplegenomes.RAST.CDS.2644 or Ochrobactrum_A_rhizosphaerae_MAG_03__testmultiplegenomes.RAST.CDS.2555 or Ochrobactrum_A_rhizosphaerae_MAG_03__testmultiplegenomes.RAST.CDS.937)) or (Ochrobactrum_A_rhizosphaerae_MAG_03__testmultiplegenomes.RAST.CDS.2645 or Ochrobactrum_A_rhizosphaerae_MAG_03__testmultiplegenomes.RAST.CDS.2554).
- H+ [extracellular space] + L-Methionine [extracellular space] <=> H+ [cytosol] + L-Methionine [cytosol]. TRANS RXNBWI 115637cemaizeexpMET, encoded by unknown gene.
- ATP [cytosol] + H2O [cytosol] + Biotin [extracellular space] => H+ [cytosol] + ADP [cytosol] + Phosphate [cytosol] + Biotin [cytosol]. Biotin ABC transporter, encoded by (Ochrobactrum_A_rhizosphaerae_MAG_03__testmultiplegenomes.RAST.CDS.977 or Ochrobactrum_A_rhizosphaerae_MAG_03__testmultiplegenomes.RAST.CDS.1114 or Ochrobactrum_A_rhizosphaerae_MAG_03__testmultiplegenomes.RAST.CDS.3421) or Ochrobactrum_A_rhizosphaerae_MAG_03__testmultiplegenomes.RAST.CDS.1112.

Subsystem: Transport